AGORA2 Escherichia coli 2864350: Nucleotide interconversion
Organism: Escherichia coli 2864350
86 reactions and 76 genes.

1. 2,3-Cyclic UMP 3-nucleotidohydrolase (23PDE2), EC 3.1.4.16
   2,3-cyclic UMP(1-) + Water -> 3-UMP(2-) + proton  (cytosol)
   Genes: EC2864350_RS25080
   MetaNetX MNXR34

2. 2,3-Cyclic CMP 3-nucleotidohydrolase (23PDE4), EC 3.1.4.16
   2,3-Cyclic CMP + Water -> 3-cmp + proton  (cytosol)
   Genes: EC2864350_RS25080
   MetaNetX MNXR35

3. 2,3-Cyclic AMP 3-nucleotidohydrolase (23PDE7), EC 3.1.4.16
   2,3-Cyclic AMP + Water -> 3-AMP(2-) + proton  (cytosol)
   Genes: EC2864350_RS25080
   MetaNetX MNXR36

4. 2,3-Cyclic GMP 3-nucleotidohydrolase (23PDE9), EC 3.1.4.16
   2,3-Cyclic GMP + Water -> 3-GMP + proton  (cytosol)
   Genes: EC2864350_RS25080
   MetaNetX MNXR37

5. Adenylate Kinase (ADK1), EC 2.7.4.3
   AMP + ATP <-> 2 ADP  (cytosol)
   Genes: 1116025.3.930_17.peg
   Rhea 12976; KEGG R00127; MetaNetX MNXR95450

6. Adentylate Kinase (GTP) (ADK3), EC 2.7.4.10, 2.7.4.4
   AMP + GTP <-> ADP + GDP  (cytosol)
   Genes: 1116025.3.930_17.peg
   MetaNetX MNXR95452

7. Adenylate Cyclase (ADNCYC), EC 4.6.1.1
   ATP -> 3,5-cyclic AMP(1-) + Diphosphate  (cytosol)
   Genes: (EC2864350_RS22430 or WP_000281680.1 or EC2864350_RS18530) or (EC2864350_RS22430 or WP_000281680.1 or EC2864350_RS18530)
   Rhea 15392; KEGG R00089; MetaNetX MNXR95444

8. 3, 5-Cyclic-Nucleotide Phosphodiesterase (PDE1), EC 3.1.4.17, 3.1.4.53
   3,5-cyclic AMP(1-) + Water -> AMP + proton  (cytosol)
   Genes: EC2864350_RS17850 or EC2864350_RS18415
   Rhea 25280; KEGG R00191; MetaNetX MNXR95886

9. ADPribose Diphosphatase (ADPRDP), EC 3.6.1.13
   ADPribose + Water -> AMP + 2 proton + alpha-D-Ribose 5-phosphate  (cytosol)
   Genes: WP_000917117.1 or EC2864350_RS18425
   MetaNetX MNXR95480

10. AMP nucleosidase (AMPN), EC 3.2.2.4
   AMP + Water -> Adenine + alpha-D-Ribose 5-phosphate  (cytosol)
   Genes: EC2864350_RS12590 or WP_001060244.1
   MetaNetX MNXR68363

11. adenine deaminase (ADD), EC 3.5.4.2
   Adenine + Water + proton -> Hypoxanthine + Ammonium  (cytosol)
   Genes: WP_001402647.1 or EC2864350_RS21695
   Rhea 23691; KEGG R01244; MetaNetX MNXR95443

12. hypoxanthine dehydrogenase (HXAND), EC 1.17.1.4
   Water + Hypoxanthine + Nicotinamide adenine dinucleotide -> proton + Nicotinamide adenine dinucleotide - reduced + Xanthine  (cytosol)
   Genes: EC2864350_RS03790 or EC2864350_RS17280 or EC2864350_RS17285 or EC2864350_RS17290
   Rhea 24673; KEGG R01768; MetaNetX MNXR100747

13. Purine-Nucleoside Phosphorylase (Xanthosine) (PUNP7), EC 2.4.2.-, 2.4.2.1
   hydrogenphosphate + xanthosine <-> alpha-D-Ribose 1-phosphate + Xanthine  (cytosol)
   Genes: EC2864350_RS26350 or EC2864350_RS14910 or (WP_000084573.1 or WP_000224877.1)
   Rhea 27641; KEGG R02297; MetaNetX MNXR103349

14. Purine-Nucleoside Phosphorylase (Adenosine) (PUNP1), EC 2.4.2.1
   Adenosine + hydrogenphosphate <-> Adenine + alpha-D-Ribose 1-phosphate  (cytosol)
   Genes: EC2864350_RS26350 or EC2864350_RS14910 or (WP_000224877.1 or WP_000084573.1)
   Rhea 27645; KEGG R01561; MetaNetX MNXR103343

15. Ap4A hydrolase (AP4AH), EC 3.6.1.41
   P(1),P(4)-bis(5-adenosyl) tetraphosphate(4-) + Water -> 2 ADP + 2 proton  (cytosol)
   Genes: EC2864350_RS02560
   MetaNetX MNXR734

16. 3, 5-Bisphosphate Nucleotidase (BPNT), EC 3.1.3.7, 3.1.3.97
   Water + adenosine 3,5-bismonophosphate(4-) -> AMP + hydrogenphosphate  (cytosol)
   Genes: EC2864350_RS25085
   Rhea 10043; KEGG R00188; MetaNetX MNXR96321

17. 3,5-Cyclic-nucleotide 5-nucleotidohydrolase (CNNH)
   3,5-Cyclic nucleotide + Water <-> Nucleoside 5-phosphate  (cytosol)
   Genes: EC2864350_RS17850 or EC2864350_RS18415

18. ATPcytidine 5-Phosphotransferase (CYTDK1), EC 2.7.1.213, 2.7.1.48
   ATP + Cytidine -> ADP + CMP + proton  (cytosol)
   Genes: EC2864350_RS13165 or WP_001295424.1 or (WP_000808376.1 or EC2864350_RS16910)
   Rhea 24677; KEGG R00513; MetaNetX MNXR97041

19. cytidine kinase (GTP) (CYTDK2), EC 2.7.1.213, 2.7.1.48
   Cytidine + GTP -> CMP + GDP + proton  (cytosol)
   Genes: EC2864350_RS13165 or WP_001295424.1 or (WP_000808376.1 or EC2864350_RS16910)
   Rhea 28165; KEGG R00517; MetaNetX MNXR97042

20. Cytidylate Kinase (CMP) (CYTK1), EC 2.7.4.14, 2.7.4.25
   ATP + CMP <-> ADP + CDP  (cytosol)
   Genes: WP_000125016.1 or EC2864350_RS06995
   Rhea 11603; KEGG R00512; MetaNetX MNXR97047

21. adenylate kinase (CTP) (ADK5)
   AMP + CTP <-> ADP + CDP  (cytosol)
   Genes: 1116025.3.930_17.peg

22. Nucleoside-Diphosphate Kinase (ATP:CDP) (NDPK3), EC 2.7.4.6
   ATP + CDP <-> ADP + CTP  (cytosol)
   Genes: EC2864350_RS15455 or WP_000963837.1
   Rhea 25240; KEGG R00570; MetaNetX MNXR101936

23. dCTP deaminase (DCTPD2), EC 3.5.4.13
   CTP + Water + proton -> Ammonium + UTP  (cytosol)
   Genes: EC2864350_RS13160 or WP_001234767.1
   MetaNetX MNXR82167

24. CTP Synthase (NH3) (CTPS1), EC 6.3.4.2
   ATP + Ammonium + UTP -> ADP + CTP + 2 proton + hydrogenphosphate  (cytosol)
   Genes: EC2864350_RS16790 or (EC2864350_RS19150 or WP_000207684.1)
   Rhea 16600; KEGG R00571; MetaNetX MNXR96944

25. ribonucleoside-triphosphate reductase (CTP) (RNTR3), EC 1.17.4.2
   CTP + Reduced thioredoxin -> dCTP + Water + Oxidized thioredoxin  (cytosol)
   Genes: EC2864350_RS25195
   KEGG R02022; MetaNetX MNXR104076

26. adenylate kinase (dCTP) (ADK8)
   AMP + dCTP <-> ADP + dCDP  (cytosol)
   Genes: 1116025.3.930_17.peg

27. Cytidylate Kinase (dCMP) (CYTK2), EC 2.7.4.13, 2.7.4.14, 2.7.4.25
   ATP + dCMP <-> ADP + dCDP  (cytosol)
   Genes: EC2864350_RS06995 or WP_000125016.1
   Rhea 25097; KEGG R01665; MetaNetX MNXR97053

28. Nucleoside-Diphosphate Kinase (ATP:dCDP) (NDPK7), EC 2.7.4.6
   ATP + dCDP <-> ADP + dCTP  (cytosol)
   Genes: EC2864350_RS15455 or WP_000963837.1
   Rhea 27681; KEGG R02326; MetaNetX MNXR101939

29. dCTP deaminase (DCTPD), EC 3.5.4.13
   dCTP + Water + proton -> dUTP + Ammonium  (cytosol)
   Genes: EC2864350_RS13160 or WP_001234767.1
   Rhea 22683; KEGG R02325; MetaNetX MNXR97201

30. adenylate kinase (dUTP) (ADK11)
   AMP + dUTP <-> ADP + dUDP  (cytosol)
   Genes: 1116025.3.930_17.peg

31. Nucleoside-Diphosphate Kinase (ATP:dUDP) (NDPK6), EC 2.7.4.6
   ATP + dUDP <-> ADP + dUTP  (cytosol)
   Genes: EC2864350_RS15455 or WP_000963837.1
   Rhea 28585; KEGG R02331; MetaNetX MNXR101938

32. ATP:dUMP Phosphotransferase (URIDK3), EC 3.2.1.18
   ATP + dUMP <-> ADP + dUDP  (cytosol)
   Genes: EC2864350_RS24370 or WP_001295237.1 or EC2864350_RS21595
   MetaNetX MNXR70065

33. UTPcytidine 5-phosphotransferase (CYTDK4), EC 2.7.1.48
   Cytidine + UTP -> CMP + proton + UDP  (cytosol)
   Genes: EC2864350_RS13165 or WP_001295424.1 or (WP_000808376.1 or EC2864350_RS16910)
   MetaNetX MNXR73672

34. Nucleoside-Diphosphate Kinase (ATP:UDP) (NDPK2), EC 2.7.4.6
   ATP + UDP <-> ADP + UTP  (cytosol)
   Genes: 1116025.3.3025_16.peg
   Rhea 25101; KEGG R00156; MetaNetX MNXR101935

35. ribonucleoside-triphosphate reductase (UTP) (RNTR4), EC 1.17.4.2
   Reduced thioredoxin + UTP -> dUTP + Water + Oxidized thioredoxin  (cytosol)
   Genes: EC2864350_RS25195
   KEGG R02023; MetaNetX MNXR104079

36. Uridine triphosphate:AMP phosphotransferase (UTPATPT), EC 2.7.4.10
   AMP + UTP <-> ADP + UDP  (cytosol)
   Genes: 1116025.3.930_17.peg
   MetaNetX MNXR73615

37. Ribonucleoside-Diphosphate Reductase (CDP) (RNDR3), EC 1.17.4.1
   CDP + Reduced thioredoxin -> dCDP + Water + Oxidized thioredoxin  (cytosol)
   Genes: EC2864350_RS14035 or (EC2864350_RS16085 and EC2864350_RS16080 and EC2864350_RS16090) or EC2864350_RS14030
   KEGG R02024; MetaNetX MNXR104064

38. Deoxyguanylate Kinase (dGMP:ATP) (DGK1), EC 2.7.4.12, 2.7.4.13, 2.7.4.8
   ATP + dGMP <-> ADP + dGDP  (cytosol)
   Genes: (EC2864350_RS21595 or WP_001295237.1 or EC2864350_RS24370) or (WP_001295237.1 or EC2864350_RS21595 or EC2864350_RS24370)
   Rhea 12700; KEGG R02090; MetaNetX MNXR97320

39. adenylate kinase (dGTP) (ADK9)
   AMP + dGTP <-> ADP + dGDP  (cytosol)
   Genes: 1116025.3.930_17.peg

40. Nucleoside-Diphosphate Kinase (ATP:dGDP) (NDPK5), EC 2.7.4.6
   ATP + dGDP <-> ADP + dGTP  (cytosol)
   Genes: EC2864350_RS15455 or WP_000963837.1
   Rhea 27693; KEGG R01857; MetaNetX MNXR96118

41. Nucleoside triphosphate tripolyhydrolase (NTPTP1), EC 3.1.5.1
   dGTP + Water -> Deoxyguanosine + triphosphate(5-)  (cytosol)
   Genes: WP_000057067.1
   MetaNetX MNXR69563

42. adenylate kinase (Inorganic triphosphate) (ADK2), EC 2.7.4.3
   AMP + triphosphate(5-) <-> ADP + Diphosphate  (cytosol)
   Genes: WP_001220233.1 or EC2864350_RS04735
   MetaNetX MNXR480

43. Deoxyuridine Kinase (ATP:Deoxyuridine) (DURIK1), EC 2.7.1.145, 2.7.1.21
   ATP + Deoxyuridine -> ADP + dUMP + proton  (cytosol)
   Genes: (EC2864350_RS09025 or WP_000068076.1) or WP_001173673.1
   Rhea 28209; KEGG R02099; MetaNetX MNXR97817

44. Thymidylate Synthase (TMDS), EC 2.1.1.45
   dUMP + 5,10-Methylenetetrahydrofolate -> 7,8-Dihydrofolate + dTMP  (cytosol)
   Genes: 1116025.3.3349_20.peg
   KEGG R02101; MetaNetX MNXR104889

45. DTMP Kinase (DTMPK), EC 2.7.4.12, 2.7.4.13, 2.7.4.9
   ATP + dTMP -> ADP + dTDP  (cytosol)
   Genes: WP_001257000.1 or EC2864350_RS08110
   Rhea 13520; KEGG R02094; MetaNetX MNXR97804

46. adenylate kinase (dTTP) (ADK10)
   AMP + dTTP <-> ADP + dTDP  (cytosol)
   Genes: 1116025.3.930_17.peg

47. Nucleoside-Diphosphate Kinase (ATP:dTDP) (NDPK4), EC 2.7.4.6
   ATP + dTDP <-> ADP + dTTP  (cytosol)
   Genes: EC2864350_RS15455 or WP_000963837.1
   Rhea 27685; KEGG R02093; MetaNetX MNXR101937

48. Deoxyuridine Phosphorylase (DURIPP), EC 2.4.2.1, 2.4.2.2, 2.4.2.3, 2.4.2.4
   Deoxyuridine + hydrogenphosphate <-> 2-Deoxy-D-ribose 1-phosphate + uracil  (cytosol)
   Genes: EC2864350_RS26350 or (WP_000084573.1 or WP_000224877.1)
   Rhea 22827; KEGG R02484; MetaNetX MNXR97818

49. guanosine-5-triphosphate,3-diphosphate diphosphatase (GTPDPDP), EC 3.6.1.40
   Guanosine 3-diphosphate 5-triphosphate + Water -> proton + hydrogenphosphate + Guanosine 3,5-bis(diphosphate)  (cytosol)
   Genes: EC2864350_RS22285 or WP_001299253.1
   MetaNetX MNXR69191

50. guanosine-3,5-bis(diphosphate) 3-diphosphatase (PPGPPDP), EC 3.1.7.2
   Water + Guanosine 3,5-bis(diphosphate) -> GDP + Diphosphate  (cytosol)
   Genes: EC2864350_RS16810 or EC2864350_RS21605
   MetaNetX MNXR69771

51. Inosine hydrolase (INSH), EC 3.2.2.8
   Water + Inosine -> Hypoxanthine + D-ribose  (cytosol)
   Genes: EC2864350_RS02450 or EC2864350_RS13655
   MetaNetX MNXR69281

52. Nucleoside-Diphosphate Kinase (ATP:GDP) (NDPK1), EC 2.7.4.6
   ATP + GDP <-> ADP + GTP  (cytosol)
   Genes: EC2864350_RS15455 or WP_000963837.1
   Rhea 27689; KEGG R00330; MetaNetX MNXR96119

53. Nucleoside-Diphosphate Kinase (ATP:DIDP) (NDPK10), EC 2.7.4.6
   ATP + dIDP <-> ADP + dITP(4-)  (cytosol)
   Genes: WP_000963837.1
   Rhea 30942; KEGG R03530; MetaNetX MNXR101934

54. ATP:nucleoside-phosphate phosphotransferase (NPPH)
   ATP + Nucleoside phosphate <-> ADP + Nucleoside diphosphate  (cytosol)
   Genes: EC2864350_RS24370 or EC2864350_RS21595 or WP_001295237.1

55. 5-Nucleotidase (dAMP) (NTD6), EC 3.1.3.5, 3.1.3.89
   dAMP(2-) + Water -> 2-deoxyadenosine + hydrogenphosphate  (cytosol)
   Genes: EC2864350_RS04765 or EC2864350_RS23195
   Rhea 29374; KEGG R02088; MetaNetX MNXR102036

56. Deoxyadenosine Deaminase (DADA), EC 3.5.4.4
   2-deoxyadenosine + Water + proton -> Deoxyinosine + Ammonium  (cytosol)
   Genes: EC2864350_RS10765 or WP_001402270.1
   Rhea 28193; KEGG R02556; MetaNetX MNXR97076

57. 5-Nucleotidase (AMP) (NTD7), EC 3.1.3.5
   AMP + Water -> Adenosine + hydrogenphosphate  (cytosol)
   Genes: EC2864350_RS23195 or EC2864350_RS04765
   Rhea 29378; KEGG R00183; MetaNetX MNXR102037

58. Adenosine Kinase (ADNK1), EC 2.7.1.20, 2.7.1.74
   Adenosine + ATP -> ADP + AMP + proton  (cytosol)
   Genes: WP_001269520.1 or EC2864350_RS02825
   Rhea 20827; KEGG R00185; MetaNetX MNXR95456

59. 5-Nucleotidase (dGMP) (NTD8), EC 3.1.3.5, 3.1.3.89
   dGMP + Water -> Deoxyguanosine + hydrogenphosphate  (cytosol)
   Genes: EC2864350_RS23195 or EC2864350_RS04765
   Rhea 29382; KEGG R01968; MetaNetX MNXR102038

60. 3, 5-Cyclic-Nucleotide Phosphodiesterase (PDE4), EC 3.1.4.17, 3.1.4.35
   3,5-cyclic GMP(1-) + Water -> GMP + proton  (cytosol)
   Genes: EC2864350_RS17850 or EC2864350_RS18415
   Rhea 16960; KEGG R01234; MetaNetX MNXR100078

61. Guanylate Kinase (GMP:ATP) (GK1), EC 2.7.4.8
   ATP + GMP <-> ADP + GDP  (cytosol)
   Genes: (WP_001295237.1 or EC2864350_RS21595 or EC2864350_RS24370) or (EC2864350_RS21595 or WP_001295237.1 or EC2864350_RS24370)
   Rhea 20783; KEGG R00332; MetaNetX MNXR100144

62. guanylate kinase (GMPdATP) (GK2), EC 2.7.4.8
   dATP + GMP <-> dADP + GDP  (cytosol)
   Genes: EC2864350_RS24370 or WP_001295237.1 or EC2864350_RS21595
   MetaNetX MNXR69139

63. adenylate kinase (dATP) (ADK7)
   AMP + dATP <-> ADP + dADP  (cytosol)
   Genes: 1116025.3.930_17.peg

64. Nucleoside-Diphosphate Kinase (ATP:dADP) (NDPK8), EC 2.7.4.6
   ATP + dADP <-> ADP + dATP  (cytosol)
   Genes: EC2864350_RS15455 or WP_000963837.1
   Rhea 27677; KEGG R01137; MetaNetX MNXR101940

65. ATP:AMP Phosphotransferase Ec:2.7.4.11 (r0345)
   ATP + dAMP(2-) <-> ADP + dADP  (cytosol)
   Genes: EC2864350_RS04735 or WP_001220233.1
   MetaNetX MNXR68634

66. GMP Reductase (GMPR), EC 1.7.1.7
   GMP + 2 proton + Nicotinamide adenine dinucleotide phosphate - reduced -> IMP + Nicotinamide adenine dinucleotide phosphate + Ammonium  (cytosol)
   Genes: 1116025.3.550.peg
   Rhea 17188; KEGG R01134; MetaNetX MNXR100382

67. Adenylosuccinate Synthase (ADSS), EC 6.3.4.4
   L-aspartate + GTP + IMP -> N6-(1,2-Dicarboxyethyl)-AMP + GDP + 2 proton + hydrogenphosphate  (cytosol)
   Genes: 1116025.3.4895.peg
   Rhea 15756; KEGG R01135; MetaNetX MNXR95495

68. IMP Dehydrogenase (IMPD), EC 1.1.1.205
   Water + IMP + Nicotinamide adenine dinucleotide -> proton + Nicotinamide adenine dinucleotide - reduced + Xanthosine 5-phosphate  (cytosol)
   Genes: 1116025.3.3013_19.peg
   Rhea 11711; KEGG R01130; MetaNetX MNXR100830

69. GMP Synthase (GMPS2), EC 6.3.5.2
   ATP + L-glutamine + Water + Xanthosine 5-phosphate -> AMP + L-glutamate + GMP + 2 proton + Diphosphate  (cytosol)
   Genes: 1116025.3.3014_17.peg
   Rhea 11683; KEGG R01231; MetaNetX MNXR100384

70. 5-Nucleotidase (GMP) (NTD9), EC 3.1.3.5
   GMP + Water -> Guanosine + hydrogenphosphate  (cytosol)
   Genes: EC2864350_RS04765 or EC2864350_RS23195
   Rhea 27717; KEGG R01227; MetaNetX MNXR100381

71. Guanosine ribohydrolase (GNNUC), EC 3.2.2.1
   Guanosine + Water -> Guanine + D-ribose  (cytosol)
   Genes: EC2864350_RS13655 or EC2864350_RS02450
   MetaNetX MNXR69180

72. guanosine kinase (GSNK), EC 2.7.1.73
   ATP + Guanosine -> ADP + GMP + proton  (cytosol)
   Genes: EC2864350_RS04750
   MetaNetX MNXR2817

73. Guanosine Aminohydrolase (r1384), EC 3.5.4.15
   Guanosine + Water + proton <-> Ammonium + xanthosine  (cytosol)
   Genes: EC2864350_RS12970
   KEGG R02145; MetaNetX MNXR105466

74. Xanthosine hydrolase (XTSNH), EC 3.2.2.8
   Water + xanthosine -> D-ribose + Xanthine  (cytosol)
   Genes: EC2864350_RS02450 or EC2864350_RS13655
   MetaNetX MNXR70077

75. 5-Nucleotidase (XMP) (NTD10), EC 3.1.3.5
   Water + Xanthosine 5-phosphate -> hydrogenphosphate + xanthosine  (cytosol)
   Genes: EC2864350_RS04765 or EC2864350_RS23195
   Rhea 28533; KEGG R02719; MetaNetX MNXR102029

76. Ribonucleoside-Diphosphate Reductase (ADP) (RNDR1), EC 1.17.4.1
   ADP + Reduced thioredoxin -> dADP + Water + Oxidized thioredoxin  (cytosol)
   Genes: EC2864350_RS14035 or (EC2864350_RS16085 and EC2864350_RS16080 and EC2864350_RS16090) or EC2864350_RS14030
   KEGG R02017; MetaNetX MNXR104060

77. Ribonucleoside-Diphosphate Reductase (GDP) (RNDR2), EC 1.17.4.1
   GDP + Reduced thioredoxin -> dGDP + Water + Oxidized thioredoxin  (cytosol)
   Genes: EC2864350_RS14035 or (EC2864350_RS16085 and EC2864350_RS16090 and EC2864350_RS16080) or EC2864350_RS14030
   KEGG R02019; MetaNetX MNXR104062

78. Ribonucleoside-Diphosphate Reductase (UDP) (RNDR4), EC 1.17.4.1
   Reduced thioredoxin + UDP -> dUDP + Water + Oxidized thioredoxin  (cytosol)
   Genes: EC2864350_RS14035 or (EC2864350_RS16080 and EC2864350_RS16090 and EC2864350_RS16085) or EC2864350_RS14030
   KEGG R02018; MetaNetX MNXR104066

79. ribonucleoside-triphosphate reductase (ATP) (RNTR1), EC 1.17.4.2
   ATP + Reduced thioredoxin -> dATP + Water + Oxidized thioredoxin  (cytosol)
   Genes: EC2864350_RS25195
   KEGG R02014; MetaNetX MNXR104070

80. ribonucleoside-triphosphate reductase (GTP) (RNTR2), EC 1.17.4.2
   GTP + Reduced thioredoxin -> dGTP + Water + Oxidized thioredoxin  (cytosol)
   Genes: EC2864350_RS25195
   KEGG R02020; MetaNetX MNXR104073

81. Sulfate Adenylyltransferase (SADT), EC 2.7.7.4
   ATP + proton + sulfate -> 5-adenylyl sulfate(2-) + Diphosphate  (cytosol)
   Genes: 1116025.3.3230_9.peg or 1116025.3.3231_10.peg
   KEGG R00529; MetaNetX MNXR104240

82. Adenylyl-Sulfate Kinase (ADSK), EC 2.7.1.25
   5-adenylyl sulfate(2-) + ATP -> ADP + proton + Phosphoadenosine phosphosulfate  (cytosol)
   Genes: 1116025.3.3229.peg
   Rhea 24155; KEGG R00509; MetaNetX MNXR95159

83. Thymidine Kinase (ATP:Thymidine) (TMDK1), EC 2.7.1.145, 2.7.1.21
   ATP + Thymidine -> ADP + dTMP + proton  (cytosol)
   Genes: (WP_000068076.1 or EC2864350_RS09025) or WP_001173673.1
   KEGG R01567; MetaNetX MNXR104885

84. UMP Kinase (UMPK), EC 2.7.4.14, 2.7.4.22, 2.7.4.4
   ATP + UMP <-> ADP + UDP  (cytosol)
   Genes: (WP_001220233.1 or EC2864350_RS04735) or (WP_001295237.1 or EC2864350_RS21595 or EC2864350_RS24370)
   KEGG R00158; MetaNetX MNXR105118

85. ITPcytidine 5-phosphotransferase (CYTDK3), EC 2.7.4.14
   Cytidine + ITP(3-) -> CMP + proton + IDP(3-)  (cytosol)
   Genes: (WP_000125016.1 or EC2864350_RS06995) or (EC2864350_RS16910 or WP_000808376.1)
   MetaNetX MNXR73711

86. Nucleoside-Diphosphate Kinase (ATP:IDP) (NDPK9), EC 2.7.4.6
   ATP + IDP(3-) <-> ADP + ITP(3-)  (cytosol)
   Genes: EC2864350_RS15455 or WP_000963837.1
   Rhea 30350; KEGG R00722; MetaNetX MNXR101941